Path2Models BMID000000142571: Pentose phosphate pathway
Organism: Chlamydia trachomatis F/SotonF3
15 reactions and 19 genes.
The model assigns no subsystems; reactions are grouped by the KEGG pathway of their KEGG reaction, so a group may be only a fragment of its pathway. Arrows are two-way because the pipeline did not curate directions.

1. ATP:D-fructose-6-phosphate 1-phosphotransferase, EC 2.7.1.11
   H(+) + D-fructofuranose 1,6-bisphosphate(4-) + ADP <=> ATP + beta-D-fructofuranose 6-phosphate(2-)  (intracellular)
   Genes: SOTONF3_00210
   KEGG R00756, R04779

2. alpha-D-Glucose 6-phosphate ketol-isomerase, EC 5.3.1.9
   beta-D-fructofuranose 6-phosphate(2-) <=> alpha-D-glucose 6-phosphate(2-)  (intracellular)
   Genes: SOTONF3_00397 or MetaCyc_GJU4_399_MONOMER
   KEGG R02740

3. alpha-D-Glucose 6-phosphate ketol-isomerase, EC 5.1.3.15, 5.3.1.9
   alpha-D-glucose 6-phosphate(2-) <=> beta-D-glucose 6-phosphate(2-)  (intracellular)
   Genes: SOTONF3_00397
   KEGG R02739

4. D-glucose-6-phosphate:NADP+ 1-oxidoreductase, EC 1.1.1.49
   H(+) + 6-O-phosphono-D-glucono-1,5-lactone + NADPH <=> NADP(+) + beta-D-glucose 6-phosphate(2-)  (intracellular)
   Genes: SOTONF3_00190 or MetaCyc_GJU4_194_MONOMER
   KEGG R00835, R02736

5. 6-phospho-D-gluconate:NADP+ 2-oxidoreductase (decarboxylating), EC 1.1.1.-, 1.1.1.44
   CO(2) + D-ribulose 5-phosphate(2-) + NADPH <=> 6-phosphonatooxy-D-gluconate + NADP(+)  (intracellular)
   Genes: SOTONF3_00067 or MetaCyc_GJU4_67_MONOMER
   KEGG R01528

6. 6-Phospho-D-glucono-1,5-lactone lactonohydrolase, EC 3.1.1.31
   H2O + 6-O-phosphono-D-glucono-1,5-lactone <=> H(+) + 6-phosphonatooxy-D-gluconate  (intracellular)
   Genes: SOTONF3_00191 or MetaCyc_GJU4_195_MONOMER
   KEGG R02035

7. D-glyceraldehyde 3-phosphate:NADP+ oxidoreductase, EC 1.2.1.9
   H2O + NADP(+) + D-glyceraldehyde 3-phosphate <=> 2 H(+) + 3-phospho-D-glycerate + NADPH  (intracellular)
   Genes: MetaCyc_GJU4_536_MONOMER
   KEGG R01058

8. D-Fructose 6-phosphate:D-glyceraldehyde-3-phosphate glycolaldehyde transferase, EC 2.2.1.1
   D-xylulose 5-phosphate(2-) + D-erythrose 4-phosphate(2-) <=> D-glyceraldehyde 3-phosphate + beta-D-fructofuranose 6-phosphate(2-)  (intracellular)
   Genes: SOTONF3_00802 or MetaCyc_GJU4_798_MONOMER
   KEGG R01067, R01830

9. Sedoheptulose-7-phosphate:D-glyceraldehyde-3-phosphate glycolaldehyde transferase, EC 2.2.1.1
   sedoheptulose 7-phosphate(2-) + D-glyceraldehyde 3-phosphate <=> D-xylulose 5-phosphate(2-) + D-ribose 5-phosphate  (intracellular)
   Genes: SOTONF3_00802 or MetaCyc_GJU4_798_MONOMER
   KEGG R01641

10. D-ribose-5-phosphate aldose-ketose-isomerase, EC 5.3.1.20, 5.3.1.6
   D-ribulose 5-phosphate(2-) <=> D-ribose 5-phosphate  (intracellular)
   Genes: SOTONF3_00220 or MetaCyc_GJU4_224_MONOMER
   KEGG R01056

11. D-Ribulose-5-phosphate 3-epimerase, EC 5.1.3.1
   D-xylulose 5-phosphate(2-) <=> D-ribulose 5-phosphate(2-)  (intracellular)
   Genes: SOTONF3_00123 or MetaCyc_GJU4_125_MONOMER
   KEGG R01529

12. sedoheptulose-7-phosphate:D-glyceraldehyde-3-phosphate glyceronetransferase, EC 2.2.1.2
   D-erythrose 4-phosphate(2-) + beta-D-fructofuranose 6-phosphate(2-) <=> sedoheptulose 7-phosphate(2-) + D-glyceraldehyde 3-phosphate  (intracellular)
   Genes: SOTONF3_00322 or MetaCyc_GJU4_327_MONOMER
   KEGG R01827, R08575

13. D-fructose-1,6-bisphosphate D-glyceraldehyde-3-phosphate-lyase (glycerone-phosphate-forming), EC 4.1.2.13
   D-fructofuranose 1,6-bisphosphate(4-) <=> D-glyceraldehyde 3-phosphate + glycerone phosphate  (intracellular)
   Genes: MetaCyc_GJU4_226_MONOMER
   KEGG R01068, R01070

14. D-Fructose-1,6-bisphosphate 1-phosphohydrolase, EC 3.1.3.11
   H2O + D-fructofuranose 1,6-bisphosphate(4-) <=> beta-D-fructofuranose 6-phosphate(2-) + phosphate  (intracellular)
   Genes: SOTONF3_00210
   KEGG R00762, R04780

15. ADP:D-fructose-6-phosphate 1-phosphotransferase, EC 2.7.1.146
   H(+) + AMP + D-fructofuranose 1,6-bisphosphate(4-) <=> ADP + beta-D-fructofuranose 6-phosphate(2-)  (intracellular)
   Genes: SOTONF3_00210
   KEGG R05805, R09084